One subsystem of AGORA2 Escherichia coli O157 str NCCP15739, a genome-scale metabolic model of Escherichia coli O157 str NCCP15739, version 2.01: 13 reactions and 20 genes.

1. Formate Dehydrogenase, EC 1.2.1.2
   Formate + Nicotinamide adenine dinucleotide → Carbon dioxide + Nicotinamide adenine dinucleotide - reduced  (cytosol)
   Genes: D809_RS0116940 or D809_RS0116950 or D809_RS0116945 or D809_RS0116810 or (D809_RS0118185 or D809_RS0118180) or D809_RS0118195 or D809_RS0118190 or D809_RS0118175

2. Glycolaldehyde dehydrogenase, EC 1.2.1.21
   glycolaldehyde + Water + Nicotinamide adenine dinucleotide ⇌ glycolate + 2 proton + Nicotinamide adenine dinucleotide - reduced  (cytosol)
   Genes: D809_RS0120160

3. Glyoxylate synthase, reversible, EC 2.3.3.9
   Coenzyme A + proton + L-malate ⇌ Acetyl-CoA + glyoxylate + Water  (cytosol)
   Genes: 1317130.3.3208_44.peg

4. glyoxalate carboligase, EC 4.1.1.47
   2 glyoxylate + proton → 2-Hydroxy-3-oxopropanoate + Carbon dioxide  (cytosol)
   Genes: D809_RS0121445

5. hydroxypyruvate isomerase, EC 5.3.1.22
   3-hydroxypyruvate ⇌ 2-Hydroxy-3-oxopropanoate  (cytosol)
   Genes: D809_RS0121440

6. tartronate semialdehyde reductase irreversible
   2-Hydroxy-3-oxopropanoate + proton + Nicotinamide adenine dinucleotide - reduced → D-glycerate + Nicotinamide adenine dinucleotide  (cytosol)
   Genes: D809_RS0110455 or D809_RS0121435

7. tartronate semialdehyde reductase, NADP, EC 1.1.1.60
   2-Hydroxy-3-oxopropanoate + proton + Nicotinamide adenine dinucleotide phosphate - reduced ⇌ D-glycerate + Nicotinamide adenine dinucleotide phosphate  (cytosol)
   Genes: D809_RS0110455 or D809_RS0121435

8. lacaldehyde reductase (S-propane-1,2-diol forming), EC 1.1.1.77
   proton + (S)-lactaldehyde + Nicotinamide adenine dinucleotide - reduced ⇌ (S)-propane-1,2-diol + Nicotinamide adenine dinucleotide  (cytosol)
   Genes: D809_RS0102495

9. Phosphoglycolate Phosphatase, EC 3.1.3.18
   2-phosphonatoglycolate(3-) + Water → glycolate + hydrogenphosphate  (cytosol)
   Genes: D809_RS0104775

10. (R,R)-tartrate carboxy-lyase (D-glycerate-forming), irreversible
   proton + L-tartrate → Carbon dioxide + D-glycerate  (cytosol)
   Genes: D809_RS0110180 and D809_RS0110180

11. L(+)-tartrate dehydratase, EC 4.2.1.32
   L-tartrate → Water + Oxaloacetate  (cytosol)
   Genes: D809_RS0110760 or D809_RS0110765

12. tartrate dehydrogenase, EC 1.1.1.93
   Nicotinamide adenine dinucleotide + L-tartrate ⇌ proton + Nicotinamide adenine dinucleotide - reduced + Oxaloglycolate  (cytosol)
   Genes: D809_RS0110180 and D809_RS0110180

13. meso-Tartaric acid:NAD+ oxidoreductase, EC 1.1.1.93
   Nicotinamide adenine dinucleotide + meso-Tartrate ⇌ proton + Nicotinamide adenine dinucleotide - reduced + Oxaloglycolate  (cytosol)
   Genes: D809_RS0110180 and D809_RS0110180

Subsystem: Glyoxylate and dicarboxylate metabolism